Cardiolipin Biosynthesis CL(13:0/i-20:0/i-21:0/25:0) (SMP0625985)

Organism: Rattus norvegicus
Category: Metabolite Pathway / Metabolic
Propagated by homology from SMP0198692

Summary
Cardiolipin (CL) is an important component of the inner mitochondrial membrane where it constitutes about 20% of the total lipid composition. It is essential for the optimal function of numerous enzymes that are involved in mitochondrial energy metabolism (Wikipedia). Cardiolipin biosynthesis occurs mainly in the mitochondria, but there also exists an alternative synthesis route for CDP-diacylglycerol that takes place in the endoplasmic reticulum. This second route may supplement this pathway. All membrane-localized enzymes are coloured dark green in the image. First, dihydroxyacetone phosphate (or glycerone phosphate) from glycolysis is used by the cytosolic enzyme glycerol-3-phosphate dehydrogenase [NAD(+)] to synthesize sn-glycerol 3-phosphate. Second, the mitochondrial outer membrane enzyme glycerol-3-phosphate acyltransferase esterifies an acyl-group to the sn-1 position of sn-glycerol 3-phosphate to form 1-acyl-sn-glycerol 3-phosphate (lysophosphatidic acid or LPA). Third, the enzyme 1-acyl-sn-glycerol-3-phosphate acyltransferase converts LPA into phosphatidic acid (PA or 1,2-diacyl-sn-glycerol 3-phosphate) by esterifying an acyl-group to the sn-2 position of the glycerol backbone. PA is then transferred to the inner mitochondrial membrane to continue cardiolipin synthesis. Fourth, magnesium-dependent phosphatidate cytidylyltransferase catalyzes the conversion of PA into CDP-diacylglycerol. Fifth, CDP-diacylglycerol--glycerol-3-phosphate 3-phosphatidyltransferase synthesizes phosphatidylglycerophosphate (PGP). Sixth, phosphatidylglycerophosphatase and protein-tyrosine phosphatase dephosphorylates PGP to form phosphatidylglycerol (PG). Last, cardiolipin synthase catalyzes the synthesis of cardiolipin by transferring a phosphatidyl group from a second CDP-diacylglycerol to PG. It requires a divalent metal cation cofactor.

References
PMID 15057822, PMID 22673903, PMID 15489334, PMID 15632090